Fatty acid synthesis in Lactobacillus plantarum 16
Subsystem of AGORA2 Lactobacillus plantarum 16, a genome-scale metabolic model of Lactobacillus plantarum 16, version 2.01. It holds 91 reactions and 6 genes.
Reactions are grouped by the subsystem they have in other AGORA2 strains.

reaction | equation | compartment | EC | gene rule | PMID
2-methylpropionyl-ACPmalonyl-[acyl-carrier-protein] C-acyltransferase (decarboxylating) | 2-methylpropionyl-ACP,isobutyryl-ACP + proton + Malonyl-[acyl-carrier protein] -> 4-methyl-3-oxo-pentanoyl-ACP + acyl carrier protein + Carbon dioxide | cytoplasm | 2.3.1.41 | (LP16_RS02520 or LP16_RS06450) and LP16_RS06470 | -
4-methyl-3-oxo-pentanoyl-ACPNADP+ oxidoreductase | 4-methyl-3-oxo-pentanoyl-ACP + proton + Nicotinamide adenine dinucleotide phosphate - reduced <-> 4-methyl-3-hydroxy-pentanoyl-ACP + Nicotinamide adenine dinucleotide phosphate | cytoplasm | 1.1.1.100 | LP16_RS10960 or LP16_RS06465 | -
3-methylbutanoyl-ACPmalonyl-[acyl-carrier-protein] C-acyltransferase (decarboxylating) | 3-methylbutanoyl-ACP,isovaleryl-ACP + proton + Malonyl-[acyl-carrier protein] -> 5-methyl-3-oxo-hexanoyl-ACP + acyl carrier protein + Carbon dioxide | cytoplasm | 2.3.1.41 | LP16_RS06470 and (LP16_RS06450 or LP16_RS02520) | -
5-methyl-3-oxo-hexanoyl-ACPNADP+ oxidoreductase | 5-methyl-3-oxo-hexanoyl-ACP + proton + Nicotinamide adenine dinucleotide phosphate - reduced <-> 5-methyl-3-hydroxy-hexanoyl-ACP + Nicotinamide adenine dinucleotide phosphate | cytoplasm | 1.1.1.100 | LP16_RS06465 or LP16_RS10960 | -
5-methyl-3-hydroxy-hexanoyl-ACP hydro-lyase | 5-methyl-3-hydroxy-hexanoyl-ACP -> 5-methyl-trans-hex-2-enoyl-ACP + Water | cytoplasm | 4.2.1.59 | - | -
5-methyl-trans-hex-2-enoyl-ACPNAD+ oxidoreductase (A-specific) | 5-methyl-trans-hex-2-enoyl-ACP + proton + Nicotinamide adenine dinucleotide - reduced -> 5-methyl-hexanoyl-ACP + Nicotinamide adenine dinucleotide | cytoplasm | 1.3.1.9 | LP16_RS06500 | -
5-methyl-hexanoyl-ACPmalonyl-[acyl-carrier-protein] C-acyltransferase (decarboxylating) | 5-methyl-hexanoyl-ACP + proton + Malonyl-[acyl-carrier protein] -> 7-methyl-3-oxo-octanoyl-ACP + acyl carrier protein + Carbon dioxide | cytoplasm | 2.3.1.41 | LP16_RS06470 and (LP16_RS02520 or LP16_RS06450) | -
7-methyl-3-oxo-octanoyl-ACPNADP+ oxidoreductase | 7-methyl-3-oxo-octanoyl-ACP + proton + Nicotinamide adenine dinucleotide phosphate - reduced <-> 7-methyl-3-hydroxy-octanoyl-ACP + Nicotinamide adenine dinucleotide phosphate | cytoplasm | 1.1.1.100 | LP16_RS10960 or LP16_RS06465 | -
7-methyl-3-hydroxy-octanoyl-ACP hydro-lyase | 7-methyl-3-hydroxy-octanoyl-ACP -> 7-methyl-trans-oct-2-enoyl-ACP + Water | cytoplasm | 4.2.1.59 | - | -
7-methyl-trans-oct-2-enoyl-ACPNAD+ oxidoreductase (A-specific) | 7-methyl-trans-oct-2-enoyl-ACP + proton + Nicotinamide adenine dinucleotide - reduced -> 7-methyl-octanoyl-ACP + Nicotinamide adenine dinucleotide | cytoplasm | 1.3.1.9 | LP16_RS06500 | -
7-methyl-octanoyl-ACPmalonyl-[acyl-carrier-protein] C-acyltransferase (decarboxylating) | 7-methyl-octanoyl-ACP + proton + Malonyl-[acyl-carrier protein] -> 9-methyl-3-oxo-decanoyl-ACP + acyl carrier protein + Carbon dioxide | cytoplasm | 2.3.1.41 | (LP16_RS02520 or LP16_RS06450) and LP16_RS06470 | -
9-methyl-3-oxo-decanoyl-ACPNADP+ oxidoreductase | 9-methyl-3-oxo-decanoyl-ACP + proton + Nicotinamide adenine dinucleotide phosphate - reduced <-> 9-methyl-3-hydroxy-decanoyl-ACP + Nicotinamide adenine dinucleotide phosphate | cytoplasm | 1.1.1.100 | LP16_RS10960 or LP16_RS06465 | -
9-methyl-3-hydroxy-decanoyl-ACP hydro-lyase | 9-methyl-3-hydroxy-decanoyl-ACP -> 9-methyl-trans-dec-2-enoyl-ACP + Water | cytoplasm | 4.2.1.59 | - | -
9-methyl-trans-dec-2-enoyl-ACPNAD+ oxidoreductase (A-specific) | 9-methyl-trans-dec-2-enoyl-ACP + proton + Nicotinamide adenine dinucleotide - reduced -> 9-methyl-decanoyl-ACP + Nicotinamide adenine dinucleotide | cytoplasm | 1.3.1.9 | LP16_RS06500 | -
9-methyl-decanoyl-ACPmalonyl-[acyl-carrier-protein] C-acyltransferase (decarboxylating) | 9-methyl-decanoyl-ACP + proton + Malonyl-[acyl-carrier protein] -> 11-methyl-3-oxo-dodecanoyl-ACP + acyl carrier protein + Carbon dioxide | cytoplasm | 2.3.1.41 | (LP16_RS06450 or LP16_RS02520) and LP16_RS06470 | -
11-methyl-3-oxo-dodecanoyl-ACPNADP+ oxidoreductase | 11-methyl-3-oxo-dodecanoyl-ACP + proton + Nicotinamide adenine dinucleotide phosphate - reduced <-> 11-methyl-3-hydroxy-dodecanoyl-ACP + Nicotinamide adenine dinucleotide phosphate | cytoplasm | 1.1.1.100 | LP16_RS10960 or LP16_RS06465 | -
11-methyl-3-hydroxy-dodecanoyl-ACP hydro-lyase | 11-methyl-3-hydroxy-dodecanoyl-ACP -> 11-methyl-trans-dodec-2-enoyl-ACP + Water | cytoplasm | 4.2.1.59 | - | -
11-methyl-trans-dodec-2-enoyl-ACPNAD+ oxidoreductase (A-specific) | 11-methyl-trans-dodec-2-enoyl-ACP + proton + Nicotinamide adenine dinucleotide - reduced -> 11-methyl-dodecanoyl-ACP + Nicotinamide adenine dinucleotide | cytoplasm | 1.3.1.9 | LP16_RS06500 | -
11-methyl-dodecanoyl-ACPmalonyl-[acyl-carrier-protein] C-acyltransferase (decarboxylating) | 11-methyl-dodecanoyl-ACP + proton + Malonyl-[acyl-carrier protein] -> 13-methyl-3-oxo-tetra-decanoyl-ACP + acyl carrier protein + Carbon dioxide | cytoplasm | 2.3.1.41 | LP16_RS06470 and (LP16_RS06450 or LP16_RS02520) | -
13-methyl-3-oxo-tetra-decanoyl-ACPNADP+ oxidoreductase | 13-methyl-3-oxo-tetra-decanoyl-ACP + proton + Nicotinamide adenine dinucleotide phosphate - reduced <-> 13-methyl-3-hydroxy-tetra-decanoyl-ACP + Nicotinamide adenine dinucleotide phosphate | cytoplasm | 1.1.1.100 | LP16_RS10960 or LP16_RS06465 | -
13-methyl-3-hydroxy-tetra-decanoyl-ACP hydro-lyase | 13-methyl-3-hydroxy-tetra-decanoyl-ACP -> 13-methyl-trans-tetra-dec-2-enoyl-ACP + Water | cytoplasm | 4.2.1.59 | - | -
13-methyl-trans-tetra-dec-2-enoyl-ACPNAD+ oxidoreductase (A-specific) | 13-methyl-trans-tetra-dec-2-enoyl-ACP + proton + Nicotinamide adenine dinucleotide - reduced -> 13-methyl-tetra-decanoyl-ACP + Nicotinamide adenine dinucleotide | cytoplasm | 1.3.1.9 | LP16_RS06500 | -
13-methyl-tetra-decanoyl-ACPmalonyl-[acyl-carrier-protein] C-acyltransferase (decarboxylating) | 13-methyl-tetra-decanoyl-ACP + proton + Malonyl-[acyl-carrier protein] -> 15-methyl-3-oxo-hexa-decanoyl-ACP + acyl carrier protein + Carbon dioxide | cytoplasm | 2.3.1.41 | LP16_RS06470 and (LP16_RS02520 or LP16_RS06450) | -
15-methyl-3-oxo-hexa-decanoyl-ACPNADP+ oxidoreductase | 15-methyl-3-oxo-hexa-decanoyl-ACP + proton + Nicotinamide adenine dinucleotide phosphate - reduced <-> 15-methyl-3-hydroxy-hexa-decanoyl-ACP + Nicotinamide adenine dinucleotide phosphate | cytoplasm | 1.1.1.100 | LP16_RS10960 or LP16_RS06465 | -
15-methyl-3-hydroxy-hexa-decanoyl-ACP hydro-lyase | 15-methyl-3-hydroxy-hexa-decanoyl-ACP -> 15-methyl-trans-hexa-dec-2-enoyl-ACP + Water | cytoplasm | 4.2.1.59 | - | -
15-methyl-trans-hexa-dec-2-enoyl-ACPNAD+ oxidoreductase (A-specific) | 15-methyl-trans-hexa-dec-2-enoyl-ACP + proton + Nicotinamide adenine dinucleotide - reduced -> 15-methyl-hexa-decanoyl-ACP + Nicotinamide adenine dinucleotide | cytoplasm | 1.3.1.9 | LP16_RS06500 | -
4-methyl-3-oxo-hexanoyl-ACPmalonyl-[acyl-carrier-protein] C-acyltransferase (decarboxylating) | 2-methylbutanoyl-ACP,2-methylbutyryl-ACP + proton + Malonyl-[acyl-carrier protein] -> 4-methyl-3-oxo-hexanoyl-ACP + acyl carrier protein + Carbon dioxide | cytoplasm | 2.3.1.41 | (LP16_RS02520 or LP16_RS06450) and LP16_RS06470 | -
4-methyl-3-oxo-hexanoyl-ACPNADP+ oxidoreductase | 4-methyl-3-oxo-hexanoyl-ACP + proton + Nicotinamide adenine dinucleotide phosphate - reduced <-> 4-methyl-3-hydroxy-hexanoyl-ACP + Nicotinamide adenine dinucleotide phosphate | cytoplasm | 1.1.1.100 | LP16_RS06465 or LP16_RS10960 | -
4-methyl-3-hydroxy-hexanoyl-ACP hydro-lyase | 4-methyl-3-hydroxy-hexanoyl-ACP -> 4-methyl-trans-hex-2-enoyl-ACP + Water | cytoplasm | 4.2.1.59 | - | -
4-methyl-trans-hex-2-enoyl-ACPNAD+ oxidoreductase (A-specific) | 4-methyl-trans-hex-2-enoyl-ACP + proton + Nicotinamide adenine dinucleotide - reduced -> 4-methyl-hexanoyl-ACP + Nicotinamide adenine dinucleotide | cytoplasm | 1.3.1.9 | LP16_RS06500 | -
4-methyl-hexanoyl-ACPmalonyl-[acyl-carrier-protein] C-acyltransferase (decarboxylating) | 4-methyl-hexanoyl-ACP + proton + Malonyl-[acyl-carrier protein] -> 6-methyl-3-oxo-octanoyl-ACP + acyl carrier protein + Carbon dioxide | cytoplasm | 2.3.1.41 | (LP16_RS02520 or LP16_RS06450) and LP16_RS06470 | -
6-methyl-3-oxo-octanoyl-ACPNADP+ oxidoreductase | 6-methyl-3-oxo-octanoyl-ACP + proton + Nicotinamide adenine dinucleotide phosphate - reduced <-> 6-methyl-3-hydroxy-octanoyl-ACP + Nicotinamide adenine dinucleotide phosphate | cytoplasm | 1.1.1.100 | LP16_RS06465 or LP16_RS10960 | -
6-methyl-3-hydroxy-octanoyl-ACP hydro-lyase | 6-methyl-3-hydroxy-octanoyl-ACP -> 6-methyl-trans-oct-2-enoyl-ACP + Water | cytoplasm | 4.2.1.59 | - | -
6-methyl-trans-oct-2-enoyl-ACPNAD+ oxidoreductase (A-specific) | 6-methyl-trans-oct-2-enoyl-ACP + proton + Nicotinamide adenine dinucleotide - reduced -> 6-methyl-octanoyl-ACP + Nicotinamide adenine dinucleotide | cytoplasm | 1.3.1.9 | LP16_RS06500 | -
6-methyl-octanoyl-ACPmalonyl-[acyl-carrier-protein] C-acyltransferase (decarboxylating) | 6-methyl-octanoyl-ACP + proton + Malonyl-[acyl-carrier protein] -> 8-methyl-3-oxo-decanoyl-ACP + acyl carrier protein + Carbon dioxide | cytoplasm | 2.3.1.41 | (LP16_RS06450 or LP16_RS02520) and LP16_RS06470 | -
8-methyl-3-oxo-decanoyl-ACPNADP+ oxidoreductase | 8-methyl-3-oxo-decanoyl-ACP + proton + Nicotinamide adenine dinucleotide phosphate - reduced <-> 8-methyl-3-hydroxy-decanoyl-ACP + Nicotinamide adenine dinucleotide phosphate | cytoplasm | 1.1.1.100 | LP16_RS06465 or LP16_RS10960 | -
8-methyl-3-hydroxy-decanoyl-ACP hydro-lyase | 8-methyl-3-hydroxy-decanoyl-ACP -> 8-methyl-trans-dec-2-enoyl-ACP + Water | cytoplasm | 4.2.1.59 | - | -
8-methyl-trans-dec-2-enoyl-ACPNAD+ oxidoreductase (A-specific) | 8-methyl-trans-dec-2-enoyl-ACP + proton + Nicotinamide adenine dinucleotide - reduced -> 8-methyl-decanoyl-ACP + Nicotinamide adenine dinucleotide | cytoplasm | 1.3.1.9 | LP16_RS06500 | -
8-methyl-decanoyl-ACPmalonyl-[acyl-carrier-protein] C-acyltransferase (decarboxylating) | 8-methyl-decanoyl-ACP + proton + Malonyl-[acyl-carrier protein] -> 10-methyl-3-oxo-dodecanoyl-ACP + acyl carrier protein + Carbon dioxide | cytoplasm | 2.3.1.41 | (LP16_RS06450 or LP16_RS02520) and LP16_RS06470 | -
10-methyl-3-oxo-dodecanoyl-ACPNADP+ oxidoreductase | 10-methyl-3-oxo-dodecanoyl-ACP + proton + Nicotinamide adenine dinucleotide phosphate - reduced <-> 10-methyl-3-hydroxy-dodecanoyl-ACP + Nicotinamide adenine dinucleotide phosphate | cytoplasm | 1.1.1.100 | LP16_RS10960 or LP16_RS06465 | -
10-methyl-3-hydroxy-dodecanoyl-ACP hydro-lyase | 10-methyl-3-hydroxy-dodecanoyl-ACP -> 10-methyl-trans-dodec-2-enoyl-ACP + Water | cytoplasm | 4.2.1.59 | - | -
10-methyl-trans-dodec-2-enoyl-ACPNAD+ oxidoreductase (A-specific) | 10-methyl-trans-dodec-2-enoyl-ACP + proton + Nicotinamide adenine dinucleotide - reduced -> 10-methyl-dodecanoyl-ACP + Nicotinamide adenine dinucleotide | cytoplasm | 1.3.1.9 | LP16_RS06500 | -
10-methyl-dodecanoyl-ACPmalonyl-[acyl-carrier-protein] C-acyltransferase (decarboxylating) | 10-methyl-dodecanoyl-ACP + proton + Malonyl-[acyl-carrier protein] -> 12-methyl-3-oxo-tetra-decanoyl-ACP + acyl carrier protein + Carbon dioxide | cytoplasm | 2.3.1.41 | LP16_RS06470 and (LP16_RS06450 or LP16_RS02520) | -
12-methyl-3-oxo-tetra-decanoyl-ACPNADP+ oxidoreductase | 12-methyl-3-oxo-tetra-decanoyl-ACP + proton + Nicotinamide adenine dinucleotide phosphate - reduced <-> 12-methyl-3-hydroxy-tetra-decanoyl-ACP + Nicotinamide adenine dinucleotide phosphate | cytoplasm | 1.1.1.100 | LP16_RS10960 or LP16_RS06465 | -
12-methyl-3-hydroxy-tetra-decanoyl-ACP hydro-lyase | 12-methyl-3-hydroxy-tetra-decanoyl-ACP -> 12-methyl-trans-tetra-dec-2-enoyl-ACP + Water | cytoplasm | 4.2.1.59 | - | -
12-methyl-trans-tetra-dec-2-enoyl-ACPNAD+ oxidoreductase (A-specific) | 12-methyl-trans-tetra-dec-2-enoyl-ACP + proton + Nicotinamide adenine dinucleotide - reduced -> 12-methyl-tetra-decanoyl-ACP + Nicotinamide adenine dinucleotide | cytoplasm | 1.3.1.9 | LP16_RS06500 | -
12-methyl-tetra-decanoyl-ACPmalonyl-[acyl-carrier-protein] C-acyltransferase (decarboxylating) | 12-methyl-tetra-decanoyl-ACP + proton + Malonyl-[acyl-carrier protein] -> 14-methyl-3-oxo-hexa-decanoyl-ACP + acyl carrier protein + Carbon dioxide | cytoplasm | 2.3.1.41 | LP16_RS06470 and (LP16_RS06450 or LP16_RS02520) | -
14-methyl-3-oxo-hexa-decanoyl-ACPNADP+ oxidoreductase | 14-methyl-3-oxo-hexa-decanoyl-ACP + proton + Nicotinamide adenine dinucleotide phosphate - reduced <-> 14-methyl-3-hydroxy-hexa-decanoyl-ACP + Nicotinamide adenine dinucleotide phosphate | cytoplasm | 1.1.1.100 | LP16_RS10960 or LP16_RS06465 | -
14-methyl-3-hydroxy-hexa-decanoyl-ACP hydro-lyase | 14-methyl-3-hydroxy-hexa-decanoyl-ACP -> 14-methyl-trans-hexa-dec-2-enoyl-ACP + Water | cytoplasm | 4.2.1.59 | - | -
14-methyl-trans-hexa-dec-2-enoyl-ACPNAD+ oxidoreductase (A-specific) | 14-methyl-trans-hexa-dec-2-enoyl-ACP + proton + Nicotinamide adenine dinucleotide - reduced -> 14-methyl-hexa-decanoyl-ACP + Nicotinamide adenine dinucleotide | cytoplasm | 1.3.1.9 | LP16_RS06500 | -
enoyl-[acyl-carrier-protein] reductase (NADH) (n-C10:0) | proton + Nicotinamide adenine dinucleotide - reduced + trans-Dec-2-enoyl-[acyl-carrier protein] -> Decanoyl-ACP (n-C10:0ACP) + Nicotinamide adenine dinucleotide | cytoplasm | 1.3.1.9 | LP16_RS06500 | -
3-oxoacyl-[acyl-carrier-protein] synthase (n-C12:0) | Decanoyl-ACP (n-C10:0ACP) + proton + Malonyl-[acyl-carrier protein] -> 3-Oxododecanoyl-[acyl-carrier protein] + acyl carrier protein + Carbon dioxide | cytoplasm | 2.3.1.41 | LP16_RS06470 and (LP16_RS02520 or LP16_RS06450) | -
3-oxoacyl-[acyl-carrier-protein] reductase (n-C12:0) | 3-Oxododecanoyl-[acyl-carrier protein] + proton + Nicotinamide adenine dinucleotide phosphate - reduced <-> (R)-3-Hydroxydodecanoyl-[acyl-carrier protein] + Nicotinamide adenine dinucleotide phosphate | cytoplasm | 1.1.1.100 | LP16_RS06465 or LP16_RS10960 | -
10-methyl-trans-undec-2-enoyl-ACPNAD+ oxidoreductase (A-specific) | 10-methyl-trans-undec-2-enoyl-ACP + proton + Nicotinamide adenine dinucleotide - reduced -> 10-methyl-undecanoyl-ACP + Nicotinamide adenine dinucleotide | cytoplasm | 1.3.1.9 | LP16_RS06500 | -
10-methyl-undecanoyl-ACPmalonyl-[acyl-carrier-protein] C-acyltransferase (decarboxylating) | 10-methyl-undecanoyl-ACP + proton + Malonyl-[acyl-carrier protein] -> 12-methyl-3-oxo-tridecanoyl-ACP + acyl carrier protein + Carbon dioxide | cytoplasm | 2.3.1.41 | (LP16_RS02520 or LP16_RS06450) and LP16_RS06470 | -
12-methyl-3-oxo-tridecanoyl-ACPNADP+ oxidoreductase | 12-methyl-3-oxo-tridecanoyl-ACP + proton + Nicotinamide adenine dinucleotide phosphate - reduced <-> 12-methyl-3-hydroxy-tridecanoyl-ACP + Nicotinamide adenine dinucleotide phosphate | cytoplasm | 1.1.1.100 | LP16_RS10960 or LP16_RS06465 | -
enoyl-[acyl-carrier-protein] reductase (NADH) (n-C12:0) | proton + Nicotinamide adenine dinucleotide - reduced + trans-Dodec-2-enoyl-[acyl-carrier protein] -> Dodecanoyl-ACP (n-C12:0ACP) + Nicotinamide adenine dinucleotide | cytoplasm | 1.3.1.9 | LP16_RS06500 | -
3-oxoacyl-[acyl-carrier-protein] synthase (n-C14:0) | Dodecanoyl-ACP (n-C12:0ACP) + proton + Malonyl-[acyl-carrier protein] -> 3-Oxotetradecanoyl-[acyl-carrier protein] + acyl carrier protein + Carbon dioxide | cytoplasm | 2.3.1.41 | LP16_RS06470 and (LP16_RS02520 or LP16_RS06450) | -
3-oxoacyl-[acyl-carrier-protein] reductase (n-C14:0) | 3-Oxotetradecanoyl-[acyl-carrier protein] + proton + Nicotinamide adenine dinucleotide phosphate - reduced <-> (R)-3-Hydroxytetradecanoyl-[acyl-carrier protein] + Nicotinamide adenine dinucleotide phosphate | cytoplasm | 1.1.1.100 | LP16_RS10960 or LP16_RS06465 | -
12-methyl-trans-tridec-2-enoyl-ACPNAD+ oxidoreductase (A-specific) | 12-methyl-trans-tridec-2-enoyl-ACP + proton + Nicotinamide adenine dinucleotide - reduced -> 12-methyl-tridecanoyl-ACP + Nicotinamide adenine dinucleotide | cytoplasm | 1.3.1.9 | LP16_RS06500 | -
12-methyl-tridecanoyl-ACPmalonyl-[acyl-carrier-protein] C-acyltransferase (decarboxylating) | 12-methyl-tridecanoyl-ACP + proton + Malonyl-[acyl-carrier protein] -> 14-methyl-3-oxo-pentadecanoyl-ACP + acyl carrier protein + Carbon dioxide | cytoplasm | 2.3.1.41 | LP16_RS06470 and (LP16_RS02520 or LP16_RS06450) | -
14-methyl-3-oxo-pentadecanoyl-ACPNADP+ oxidoreductase | 14-methyl-3-oxo-pentadecanoyl-ACP + proton + Nicotinamide adenine dinucleotide phosphate - reduced <-> 14-methyl-3-hydroxy-pentadecanoyl-ACP + Nicotinamide adenine dinucleotide phosphate | cytoplasm | 1.1.1.100 | LP16_RS10960 or LP16_RS06465 | -
enoyl-[acyl-carrier-protein] reductase (NADH) (n-C14:0) | proton + Nicotinamide adenine dinucleotide - reduced + trans-Tetradec-2-enoyl-[acyl-carrier protein] -> Myristoyl-ACP (n-C14:0ACP) + Nicotinamide adenine dinucleotide | cytoplasm | 1.3.1.9 | LP16_RS06500 | -
3-oxoacyl-[acyl-carrier-protein] synthase (n-C16:0) | proton + Malonyl-[acyl-carrier protein] + Myristoyl-ACP (n-C14:0ACP) -> 3-Oxohexadecanoyl-[acyl-carrier protein] + acyl carrier protein + Carbon dioxide | cytoplasm | 2.3.1.41 | LP16_RS06470 and (LP16_RS06450 or LP16_RS02520) | -
3-oxoacyl-[acyl-carrier-protein] reductase (n-C16:0) | 3-Oxohexadecanoyl-[acyl-carrier protein] + proton + Nicotinamide adenine dinucleotide phosphate - reduced <-> R-3-hydroxypalmitoyl-[acyl-carrier protein] + Nicotinamide adenine dinucleotide phosphate | cytoplasm | 1.1.1.100 | LP16_RS10960 or LP16_RS06465 | -
14-methyl-trans-pentadec-2-enoyl-ACPNAD+ oxidoreductase (A-specific) | 14-methyl-trans-pentadec-2-enoyl-ACP + proton + Nicotinamide adenine dinucleotide - reduced -> 14-methyl-pentadecanoyl-ACP + Nicotinamide adenine dinucleotide | cytoplasm | 1.3.1.9 | LP16_RS06500 | -
enoyl-[acyl-carrier-protein] reductase (NADH) (n-C16:0) | proton + Nicotinamide adenine dinucleotide - reduced + trans-Hexadec-2-enoyl-[acyl-carrier protein] -> Nicotinamide adenine dinucleotide + Palmitoyl-ACP (n-C16:0ACP) | cytoplasm | 1.3.1.9 | LP16_RS06500 | -
3-oxoacyl-[acyl-carrier-protein] synthase (n-C18:0) | proton + Malonyl-[acyl-carrier protein] + Palmitoyl-ACP (n-C16:0ACP) -> 3-Oxooctadecanoyl-[acyl-carrier protein] + acyl carrier protein + Carbon dioxide | cytoplasm | 2.3.1.41 | (LP16_RS02520 or LP16_RS06450) and LP16_RS06470 | -
3-oxoacyl-[acyl-carrier-protein] reductase (n-C18:0) | 3-Oxooctadecanoyl-[acyl-carrier protein] + proton + Nicotinamide adenine dinucleotide phosphate - reduced <-> (R)-3-Hydroxyoctadecanoyl-[acyl-carrier protein] + Nicotinamide adenine dinucleotide phosphate | cytoplasm | 1.1.1.100 | LP16_RS10960 or LP16_RS06465 | -
enoyl-[acyl-carrier-protein] reductase (NADH) (n-C18:0) | proton + Nicotinamide adenine dinucleotide - reduced + trans-octadec-2-enoyl-[acyl-carrier protein] -> Nicotinamide adenine dinucleotide + Octadecanoyl-ACP (n-C18:0ACP) | cytoplasm | 1.3.1.9 | LP16_RS06500 | -
enoyl-[acyl-carrier-protein] reductase (NADH) (n-C4:0) | But-2-enoyl-[acyl-carrier protein] + proton + Nicotinamide adenine dinucleotide - reduced -> Butyryl-ACP (n-C4:0ACP) + Nicotinamide adenine dinucleotide | cytoplasm | 1.3.1.9 | LP16_RS06500 | -
3-oxoacyl-[acyl-carrier-protein] synthase (n-C6:0) | Butyryl-ACP (n-C4:0ACP) + proton + Malonyl-[acyl-carrier protein] -> 3-Oxohexanoyl-[acyl-carrier protein] + acyl carrier protein + Carbon dioxide | cytoplasm | 2.3.1.41 | (LP16_RS02520 or LP16_RS06450) and LP16_RS06470 | -
3-oxoacyl-[acyl-carrier-protein] reductase (n-C6:0) | 3-Oxohexanoyl-[acyl-carrier protein] + proton + Nicotinamide adenine dinucleotide phosphate - reduced <-> (R)-3-Hydroxyhexanoyl-[acyl-carrier protein] + Nicotinamide adenine dinucleotide phosphate | cytoplasm | 1.1.1.100 | LP16_RS10960 or LP16_RS06465 | -
4-methyl-trans-pent-2-enoyl-ACPNAD+ oxidoreductase (A-specific) | 4-methyl-trans-pent-2-enoyl-ACP + proton + Nicotinamide adenine dinucleotide - reduced -> 4-methyl-pentanoyl-ACP + Nicotinamide adenine dinucleotide | cytoplasm | 1.3.1.9 | LP16_RS06500 | -
4-methyl-pentanoyl-ACPmalonyl-[acyl-carrier-protein] C-acyltransferase (decarboxylating) | 4-methyl-pentanoyl-ACP + proton + Malonyl-[acyl-carrier protein] -> 6-methyl-3-oxo-heptanoyl-ACP + acyl carrier protein + Carbon dioxide | cytoplasm | 2.3.1.41 | LP16_RS06470 and (LP16_RS06450 or LP16_RS02520) | -
6-methyl-3-oxo-heptanoyl-ACPNADP+ oxidoreductase | 6-methyl-3-oxo-heptanoyl-ACP + proton + Nicotinamide adenine dinucleotide phosphate - reduced <-> 6-methyl-3-hydroxy-heptanoyl-ACP + Nicotinamide adenine dinucleotide phosphate | cytoplasm | 1.1.1.100 | LP16_RS06465 or LP16_RS10960 | -
enoyl-[acyl-carrier-protein] reductase (NADH) (n-C6:0) | proton + Nicotinamide adenine dinucleotide - reduced + trans-Hex-2-enoyl-[acyl-carrier protein] -> Hexanoyl-ACP (n-C6:0ACP) + Nicotinamide adenine dinucleotide | cytoplasm | 1.3.1.9 | LP16_RS06500 | -
3-oxoacyl-[acyl-carrier-protein] synthase (n-C8:0) | proton + Hexanoyl-ACP (n-C6:0ACP) + Malonyl-[acyl-carrier protein] -> 3-Oxooctanoyl-[acyl-carrier protein] + acyl carrier protein + Carbon dioxide | cytoplasm | 2.3.1.41 | LP16_RS06470 and (LP16_RS06450 or LP16_RS02520) | -
3-oxoacyl-[acyl-carrier-protein] reductase (n-C8:0) | 3-Oxooctanoyl-[acyl-carrier protein] + proton + Nicotinamide adenine dinucleotide phosphate - reduced <-> (R)-3-Hydroxyoctanoyl-[acyl-carrier protein] + Nicotinamide adenine dinucleotide phosphate | cytoplasm | 1.1.1.100 | LP16_RS10960 or LP16_RS06465 | -
6-methyl-trans-hept-2-enoyl-ACPNAD+ oxidoreductase (A-specific) | 6-methyl-trans-hept-2-enoyl-ACP + proton + Nicotinamide adenine dinucleotide - reduced -> 6-methyl-heptanoyl-ACP + Nicotinamide adenine dinucleotide | cytoplasm | 1.3.1.9 | LP16_RS06500 | -
6-methyl-heptanoyl-ACPmalonyl-[acyl-carrier-protein] C-acyltransferase (decarboxylating) | 6-methyl-heptanoyl-ACP + proton + Malonyl-[acyl-carrier protein] -> 8-methyl-3-oxo-nonanoyl-ACP + acyl carrier protein + Carbon dioxide | cytoplasm | 2.3.1.41 | LP16_RS06470 and (LP16_RS06450 or LP16_RS02520) | -
8-methyl-3-oxo-nonanoyl-ACPNADP+ oxidoreductase | 8-methyl-3-oxo-nonanoyl-ACP + proton + Nicotinamide adenine dinucleotide phosphate - reduced <-> 8-methyl-3-hydroxy-nonanoyl-ACP + Nicotinamide adenine dinucleotide phosphate | cytoplasm | 1.1.1.100 | LP16_RS10960 or LP16_RS06465 | -
enoyl-[acyl-carrier-protein] reductase (NADH) (n-C8:0) | proton + Nicotinamide adenine dinucleotide - reduced + trans-Oct-2-enoyl-[acyl-carrier protein] -> Nicotinamide adenine dinucleotide + Octanoyl-ACP (n-C8:0ACP) | cytoplasm | 1.3.1.9 | LP16_RS06500 | -
3-oxoacyl-[acyl-carrier-protein] synthase (n-C10:0) | proton + Malonyl-[acyl-carrier protein] + Octanoyl-ACP (n-C8:0ACP) -> 3-Oxodecanoyl-[acyl-carrier protein] + acyl carrier protein + Carbon dioxide | cytoplasm | 2.3.1.41 | LP16_RS06470 and (LP16_RS02520 or LP16_RS06450) | -
3-oxoacyl-[acyl-carrier-protein] reductase (n-C10:0) | 3-Oxodecanoyl-[acyl-carrier protein] + proton + Nicotinamide adenine dinucleotide phosphate - reduced <-> (R)-3-Hydroxydecanoyl-[acyl-carrier protein] + Nicotinamide adenine dinucleotide phosphate | cytoplasm | 1.1.1.100 | LP16_RS06465 or LP16_RS10960 | -
8-methyl-trans-non-2-enoyl-ACPNAD+ oxidoreductase (A-specific) | 8-methyl-trans-non-2-enoyl-ACP + proton + Nicotinamide adenine dinucleotide - reduced -> 8-methyl-nonanoyl-ACP + Nicotinamide adenine dinucleotide | cytoplasm | 1.3.1.9 | LP16_RS06500 | -
8-methyl-nonanoyl-ACPmalonyl-[acyl-carrier-protein] C-acyltransferase (decarboxylating) | 8-methyl-nonanoyl-ACP + proton + Malonyl-[acyl-carrier protein] -> 10-methyl-3-oxo-undecanoyl-ACP + acyl carrier protein + Carbon dioxide | cytoplasm | 2.3.1.41 | LP16_RS06470 and (LP16_RS02520 or LP16_RS06450) | -
10-methyl-3-oxo-undecanoyl-ACPNADP+ oxidoreductase | 10-methyl-3-oxo-undecanoyl-ACP + proton + Nicotinamide adenine dinucleotide phosphate - reduced <-> 10-methyl-3-hydroxy-undecanoyl-ACP + Nicotinamide adenine dinucleotide phosphate | cytoplasm | 1.1.1.100 | LP16_RS10960 or LP16_RS06465 | -
beta-ketoacyl-ACP synthase | Acetyl-ACP + proton + Malonyl-[acyl-carrier protein] -> acyl carrier protein + Acetoacetyl-ACP + Carbon dioxide | cytoplasm | 2.3.1.41 | (LP16_RS06450 or LP16_RS02520) and LP16_RS06470 | -
3-oxoacyl-[acyl-carrier-protein] reductase (n-C4:0) | Acetoacetyl-ACP + proton + Nicotinamide adenine dinucleotide phosphate - reduced <-> (3R)-3-Hydroxyacyl-[acyl-carrier protein] + Nicotinamide adenine dinucleotide phosphate | cytoplasm | 1.1.1.100 | LP16_RS10960 or LP16_RS06465 | -
Fatty acid biosynthesis (n-C18:0) | Acetoacetyl-ACP + 23 proton + 7 Malonyl-[acyl-carrier protein] + 16 Nicotinamide adenine dinucleotide phosphate - reduced -> 7 acyl carrier protein + 7 Carbon dioxide + 8 Water + 16 Nicotinamide adenine dinucleotide phosphate + Octadecanoyl-ACP (n-C18:0ACP) | cytoplasm | - | - | -